Pathway: O-Antigen nucleotide sugar biosynthesis - Diaphorobacter sp. JS3051
KEGG pathway dis00541
Organism: Diaphorobacter sp. JS3051 (Prokaryotes > Bacteria > Betaproteobacteria > Diaphorobacter)
The steps and any description are KEGG's general ones. This genome's genes are matched to them by orthology.
Only part of this genome's gene assignments is listed here.
Class: Metabolism > Glycan biosynthesis and metabolism

dTDP-L-Rha biosynthesis, Glc-1P => dTDP-L-Rha (module M00793, complete in this genome)
(1) D-Glucose 1-phosphate => dTDP-glucose. dTTP + D-Glucose 1-phosphate <=> Diphosphate + dTDP-glucose (R02328, EC 2.7.7.24). Catalysed by glucose-1-phosphate thymidylyltransferase: rfbA (I3K84_10335).
(2) dTDP-glucose => dTDP-4-oxo-6-deoxy-D-glucose. dTDP-glucose <=> dTDP-4-oxo-6-deoxy-D-glucose + H2O (R06513, EC 4.2.1.46). Catalysed by dTDP-glucose 4,6-dehydratase: rfbB (I3K84_10345).
(3) dTDP-4-oxo-6-deoxy-D-glucose <=> dTDP-4-dehydro-beta-L-rhamnose (R06514, EC 5.1.3.13). Catalysed by dTDP-4-dehydrorhamnose 3,5-epimerase: rfbC (I3K84_10330).
(4) dTDP-4-dehydro-beta-L-rhamnose => dTDP-L-rhamnose. dTDP-L-rhamnose + NADP+ <=> dTDP-4-dehydro-beta-L-rhamnose + NADPH + H+ (R02777, EC 1.1.1.133). Catalysed by dTDP-4-dehydrorhamnose reductase: rfbD (I3K84_10340).

CMP-KDO biosynthesis, ribulose-5P => CMP-KDO (module M00063, complete in this genome)
(1) D-Ribulose 5-phosphate <=> D-Arabinose 5-phosphate. Reaction R01530.
(2) D-Arabinose 5-phosphate => 3-Deoxy-D-manno-octulosonate 8-phosphate. 3-Deoxy-D-manno-octulosonate 8-phosphate + Orthophosphate <=> Phosphoenolpyruvate + D-Arabinose 5-phosphate + H2O (R03254, EC 2.5.1.55). Catalysed by 2-dehydro-3-deoxyphosphooctonate aldolase (KDO 8-P synthase): kdsA (I3K84_17505).
(3) 3-Deoxy-D-manno-octulosonate 8-phosphate => 3-Deoxy-D-manno-octulosonate. Reaction R03350.
(4) 3-Deoxy-D-manno-octulosonate => CMP-3-deoxy-D-manno-octulosonate. CTP + 3-Deoxy-D-manno-octulosonate <=> Diphosphate + CMP-3-deoxy-D-manno-octulosonate (R03351, EC 2.7.7.38). Catalysed by 3-deoxy-manno-octulosonate cytidylyltransferase (CMP-KDO synthetase): kdsB (I3K84_05095).

GDP-DDmanHep biosynthesis, sedoheptulose-7P => GDP-DDmanHep (module M01028, partly present)
(1) Sedoheptulose 7-phosphate <=> D-glycero-alpha-D-manno-Heptose 7-phosphate (R09769, EC 5.3.1.28). Catalysed by D-sedoheptulose 7-phosphate isomerase: I3K84_10945.
(2) D-glycero-alpha-D-manno-Heptose 7-phosphate => D-glycero-alpha-D-manno-Heptose 1,7-bisphosphate. Reaction R09770.
(3) D-glycero-alpha-D-manno-Heptose 1,7-bisphosphate => D-glycero-alpha-D-manno-Heptose 1-phosphate. D-glycero-alpha-D-manno-Heptose 1,7-bisphosphate + H2O <=> D-glycero-alpha-D-manno-Heptose 1-phosphate + Orthophosphate (R09771, EC 3.1.3.83). Catalysed by D-glycero-D-manno-heptose 1,7-bisphosphate phosphatase: gmhB (I3K84_10385).
(4) D-glycero-alpha-D-manno-Heptose 1-phosphate => GDP-D-glycero-alpha-D-manno-heptose. Reaction R09772.

Further reactions
  UDP-glucose => UDP-glucuronate. UDP-glucose + H2O + 2 NAD+ <=> UDP-glucuronate + 2 NADH + 2 H+ (R00286, EC 1.1.1.22). Catalysed by UDPglucose 6-dehydrogenase: I3K84_10980.
  Sedoheptulose 7-phosphate <=> D-glycero-beta-D-manno-Heptose 7-phosphate (R05645, EC 5.3.1.28). Catalysed by D-sedoheptulose 7-phosphate isomerase: I3K84_10945.
  D-glycero-beta-D-manno-Heptose 1,7-bisphosphate => D-glycero-beta-D-manno-Heptose 1-phosphate. D-glycero-beta-D-manno-Heptose 1,7-bisphosphate + H2O <=> D-glycero-beta-D-manno-Heptose 1-phosphate + Orthophosphate (R05647, EC 3.1.3.82). Catalysed by D-glycero-D-manno-heptose 1,7-bisphosphate phosphatase: gmhB.
  UDP-2-acetamido-2-deoxy-alpha-D-ribo-hex-3-uluronate => UDP-2-acetamido-3-amino-2,3-dideoxy-alpha-D-glucuronate. UDP-2-acetamido-2-deoxy-alpha-D-ribo-hex-3-uluronate + L-Glutamate <=> UDP-2-acetamido-3-amino-2,3-dideoxy-alpha-D-glucuronate + 2-Oxoglutarate (R10141, EC 2.6.1.98). Catalysed by UDP-2-acetamido-2-deoxy-ribo-hexuluronate aminotransferase: I3K84_21225.
  UDP-2-acetamido-2,6-dideoxy-beta-L-talose <=> UDP-N-acetyl-beta-L-fucosamine (R10676, EC 5.1.3.28). Catalysed by UDP-N-acetyl-L-fucosamine synthase: wecB (I3K84_21180).
  D-Glucose 1-phosphate <=> UDP-glucose. UTP + D-Glucose 1-phosphate <=> Diphosphate + UDP-glucose (R00289, EC 2.7.7.9). Catalysed by UTP--glucose-1-phosphate uridylyltransferase: galU (I3K84_00525).
  N-Acetyl-alpha-D-glucosamine 1-phosphate => UDP-N-acetyl-alpha-D-glucosamine. UTP + N-Acetyl-alpha-D-glucosamine 1-phosphate <=> Diphosphate + UDP-N-acetyl-alpha-D-glucosamine (R00416, EC 2.7.7.23). Catalysed by bifunctional UDP-N-acetylglucosamine pyrophosphorylase / glucosamine-1-phosphate N-acetyltransferase: glmU (I3K84_09845).

Modules complete in this genome
  CMP-KDO biosynthesis, ribulose-5P => CMP-KDO (M00063)
  dTDP-L-Rha biosynthesis, Glc-1P => dTDP-L-Rha (M00793)
